Diaphorobacter-nitroreducens (paromita98/RECONSTRUCTION-OF-GENOME-SCALE-METABOLIC-MODEL): ketogenesis
Organism: Diaphorobacter nitroreducens
5 reactions and 14 genes.

- HMG-CoA -> Acetyl-CoA + Acetoacetate in the cytosol. (S)-3-hydroxy-3-methylglutaryl-CoA acetoacetate-lyase (acetyl-CoA-forming) (EC 4.1.3.4), encoded by NZ_CP016278_1_3752951_3753844. KEGG R01360; MetaNetX MNXR106950.
- 2 Acetyl-CoA <-> CoA + Acetoacetyl-CoA in the cytosol. Acetyl-CoA:acetyl-CoA C-acetyltransferase (EC 2.3.1.9), encoded by NZ_CP016278_1_1199726_1200907 or NZ_CP016278_1_1257000_1255831 or NZ_CP016278_1_2636002_2634809 or NZ_CP016278_1_3091537_3090332 or NZ_CP016278_1_3112547_3111384 or NZ_CP016278_1_3206280_3207449 or NZ_CP016278_1_3730617_3731780 or NZ_CP016278_1_3777578_3778768 or NZ_CP016278_1_3934413_3935609 or NZ_CP016278_1_685629_686795 or NZ_CP016278_1_824498_825670. KEGG R00238; MetaNetX MNXR95194.
- Acetyl-CoA + Butyryl-CoA <-> CoA + 3-Oxohexanoyl-CoA in the cytosol. butanoyl-CoA:acetyl-CoA C-butanoyltransferase (EC 2.3.1.9, 2.3.1.16), encoded by NZ_CP016278_1_1199735_1200904 or NZ_CP016278_1_824498_825670. KEGG R01177; MetaNetX MNXR95196.
- NAD + (R)-3-Hydroxybutanoate <-> H+ + NADH + Acetoacetate in the cytosol. (R)-3-Hydroxybutanoate:NAD+ oxidoreductase (EC 1.1.1.30), encoded by NZ_CP016278_1_273896_273129. KEGG R01361; MetaNetX MNXR96232.
- 3-Hydroxy-3-(4-methylpent-3-en-1-yl)glutaryl-CoA <-> Acetate + 7-Methyl-3-oxo-6-octenoyl-CoA in the cytosol. 3-hydroxy-3-(4-methylpent-3-en-1-yl)glutaryl-CoA acetate-lyase (7-methyl-3-oxooct-6-enoyl-CoA-forming) (EC 4.1.3.4), encoded by NZ_CP016278_1_3752951_3753844. KEGG R08090; MetaNetX MNXR111669.

Genes: NZ_CP016278_1_1199726_1200907, NZ_CP016278_1_1257000_1255831, NZ_CP016278_1_2636002_2634809, NZ_CP016278_1_3091537_3090332, NZ_CP016278_1_3112547_3111384, NZ_CP016278_1_3206280_3207449, NZ_CP016278_1_3730617_3731780, NZ_CP016278_1_3777578_3778768, NZ_CP016278_1_3934413_3935609, NZ_CP016278_1_685629_686795, NZ_CP016278_1_824498_825670, NZ_CP016278_1_1199735_1200904, NZ_CP016278_1_3752951_3753844, NZ_CP016278_1_273896_273129